Generated by homology with MetaCyc database (JunGeng/Microbiota-D3): flavin biosynthesis III (fungi)
Organism: Bacteroides caccae
6 reactions and 4 genes.

reaction | equation | compartment | EC | gene rule | PMID
GTP cyclohydrolase II | GTP + 3 H2O => 2,5-diamino-6-(5-phospho-D-ribosylamino)pyrimidin-4(3H)-one + formate + diphosphate + 2 H+ | system | 3.5.4.25 | WP_005682572.1 | -
3,4-dihydroxy-2-butanone-4-phosphate synthase;3,4-dihydroxy-2-butanone 4-phosphate synthase;3,4 dihydroxy-2-butanone-4-phosphate synthase | D-ribulose 5-phosphate => 1-deoxy-L-glycero-tetrulose 4-phosphate + formate + H+ | system | 4.1.99.12 | WP_005682572.1 | -
6,7-dimethyl-8-ribityllumazine synthase | 5-amino-6-(D-ribitylamino)uracil + 1-deoxy-L-glycero-tetrulose 4-phosphate => 6,7-dimethyl-8-(1-D-ribityl)lumazine + H+ + phosphate + 2 H2O | system | 2.5.1.78 | WP_005677363.1 | -
riboflavine synthetase;riboflavin synthase;riboflaving synthase | 2 6,7-dimethyl-8-(1-D-ribityl)lumazine + H+ => 5-amino-6-(D-ribitylamino)uracil + riboflavin | system | 2.5.1.9 | WP_005678192.1 | -
riboflavin kinase | ATP + riboflavin => ADP + FMN + H+ | system | 2.7.1.26 | WP_005675537.1 | -
FAD synthetase;FMN adenylyltransferase | ATP + FMN + H+ => FAD + diphosphate | system | 2.7.7.2 | WP_005675537.1 | -